SRR9220474.asm1 (Gibbons-Lab/2021_microbiome_course_data): Tyrosine, Tryptophan, and Phenylalanine Metabolism
Organism: an organism or community that the file does not name
20 reactions and 25 genes.
The model file names no subsystems; reactions are grouped by the subsystem or pathway that their identifiers have in BiGG, VMH, KEGG or MetaCyc, so a group may be only a fragment of its pathway.

- D-Erythrose 4-phosphate + H2O + Phosphoenolpyruvate => 2-Dehydro-3-deoxy-D-arabino-heptonate 7-phosphate + Phosphate in the cytosol. 3-deoxy-D-arabino-heptulosonate 7-phosphate synthetase (EC 2.5.1.54), encoded by k141_21_118 or k141_21_119.
- 2-Dehydro-3-deoxy-D-arabino-heptonate 7-phosphate => 3-Dehydroquinate + Phosphate in the cytosol. 3-dehydroquinate synthase (EC 4.2.3.4), encoded by k141_26_58.
- 3-Dehydroquinate => 3-Dehydroshikimate + H2O in the cytosol. 3-dehydroquinate dehydratase, irreversible (EC 4.2.1.10), encoded by k141_26_57 or k141_26_58 or k141_29_13.
- 3-Dehydroshikimate + H+ + Nicotinamide adenine dinucleotide phosphate - reduced <=> Nicotinamide adenine dinucleotide phosphate + Shikimate in the cytosol. Shikimate dehydrogenase (EC 1.1.1.25, 1.1.1.282), encoded by k141_26_58 or k141_27_166.
- ATP + Shikimate => ADP + H+ + Shikimate 5-phosphate in the cytosol. Shikimate kinase (EC 2.7.1.71), encoded by k141_26_58.
- Phosphoenolpyruvate + Shikimate 5-phosphate <=> 5-O-(1-Carboxyvinyl)-3-phosphoshikimate + Phosphate in the cytosol. 3-phosphoshikimate 1-carboxyvinyltransferase (EC 2.5.1.19), encoded by k141_25_95 or k141_26_58 or k141_26_81.
- 5-O-(1-Carboxyvinyl)-3-phosphoshikimate => Chorismate + Phosphate in the cytosol. Chorismate synthase (EC 4.2.3.5), encoded by k141_26_59.
- Chorismate + L-Glutamine => Anthranilate + L-Glutamate + H+ + Pyruvate in the cytosol. Anthranilate synthase (EC 4.1.3.27), encoded by k141_27_108 or k141_7_36 or (k141_25_53 and k141_27_108) or (k141_27_108 and k141_7_36).
- Anthranilate + 5-Phospho-alpha-D-ribose 1-diphosphate => Diphosphate + N-(5-Phospho-D-ribosyl)anthranilate in the cytosol. Anthranilate phosphoribosyltransferase (EC 2.4.2.18), encoded by k141_25_53 or k141_27_108 or k141_7_36.
- N-(5-Phospho-D-ribosyl)anthranilate => 1-(2-Carboxyphenylamino)-1-deoxy-D-ribulose 5-phosphate in the cytosol. Phosphoribosylanthranilate isomerase (irreversible) (EC 5.3.1.24), encoded by k141_25_156 or k141_26_271.
- 1-(2-Carboxyphenylamino)-1-deoxy-D-ribulose 5-phosphate + H+ => C'-(3-Indolyl)-glycerol 3-phosphate + CO2 + H2O in the cytosol. Indole-3-glycerol-phosphate synthase (EC 4.1.1.48), encoded by k141_27_109 or k141_7_36.
- C'-(3-Indolyl)-glycerol 3-phosphate + L-Serine => Glyceraldehyde 3-phosphate + H2O + L-Tryptophan in the cytosol. Tryptophan synthase (indoleglycerol phosphate) (EC 4.2.1.20), encoded by k141_27_109 or k141_27_110 or (k141_27_109 and k141_27_110).
- C'-(3-Indolyl)-glycerol 3-phosphate => Glyceraldehyde 3-phosphate + Indole in the cytosol. Tryptophan synthase (indoleglycerol phosphate) (EC 4.1.2.8, 4.2.1.20), encoded by k141_27_109 or k141_27_110 or (k141_27_109 and k141_27_110).
- Indole + L-Serine => H2O + L-Tryptophan in the cytosol. Tryptophan synthase (indole) (EC 4.2.1.122, 4.2.1.20), encoded by k141_27_109 or (k141_27_109 and k141_27_110).
- 2-Oxoglutarate + L-Phenylalanine <=> L-Glutamate + Phenylpyruvate in the cytosol. Phenylalanine transaminase (EC 2.6.1.1, 2.6.1.5, 2.6.1.57, 2.6.1.9), encoded by k141_10_8 or k141_14_13 or k141_21_41 or k141_21_91 or k141_25_160 or k141_26_289 or k141_27_159.
- 2-Oxoglutarate + L-Tyrosine <=> 3-(4-Hydroxyphenyl)pyruvate + L-Glutamate in the cytosol. Tyrosine transaminase (EC 2.6.1.1, 2.6.1.5, 2.6.1.57, 2.6.1.9), encoded by k141_10_8 or k141_14_13 or k141_21_41 or k141_21_91 or k141_25_160 or k141_26_289 or k141_27_159.
- 3-(4-Hydroxyphenyl)pyruvate + L-Glutamate => 2-Oxoglutarate + L-Tyrosine in the cytosol. Tyrosine transaminase  irreversible (EC 2.6.1.1, 2.6.1.5, 2.6.1.57, 2.6.1.9), encoded by k141_21_91.
- Chorismate => Prephenate in the cytosol. Chorismate mutase (EC 5.4.99.5), encoded by k141_29_28.
- Nicotinamide adenine dinucleotide + Prephenate => 3-(4-Hydroxyphenyl)pyruvate + CO2 + Nicotinamide adenine dinucleotide - reduced in the cytosol. Prephenate dehydrogenase (EC 1.3.1.12), encoded by k141_25_95 or k141_29_28.
- H+ + Prephenate => CO2 + H2O + Phenylpyruvate in the cytosol. Prephenate dehydratase (EC 4.2.1.51, 4.2.1.91), encoded by k141_25_96.

Genes: k141_25_53, k141_27_108, k141_7_36, k141_29_28, k141_26_59, k141_21_118, k141_21_119, k141_26_58, k141_26_57, k141_29_13, k141_27_109, k141_10_8, k141_14_13, k141_21_41, k141_21_91, k141_25_160, k141_26_289, k141_27_159, k141_25_95, k141_25_96, k141_25_156, k141_26_271, k141_26_81, k141_27_166, k141_27_110